AGORA2 Salmonella enterica subsp enterica serovar Typhimurium str UK 1: Purine synthesis
Organism: Salmonella enterica subsp enterica serovar Typhimurium str UK 1
13 reactions and 13 genes.

1. adenylsuccinate lyase, EC 4.3.2.2
   N6-(1,2-Dicarboxyethyl)-AMP <-> AMP + Fumarate  (cytosol)
   Genes: (WP_000423763.1 or STMUK_RS06090) or (STMUK_RS06090 or WP_000423763.1)

2. adenylosuccinate lyase, EC 4.3.2.2
   (S)-2-[5-Amino-1-(5-phospho-D-ribosyl)imidazole-4-carboxamido]succinate <-> 5-Amino-1-(5-Phospho-D-ribosyl)imidazole-4-carboxamide + Fumarate  (cytosol)
   Genes: (WP_000423763.1 or STMUK_RS06090) or (STMUK_RS06090 or WP_000423763.1)

3. Phosphoribosylaminoimidazolecarboxamide Formyltransferase, EC 2.1.2.3
   10-Formyltetrahydrofolate + 5-Amino-1-(5-Phospho-D-ribosyl)imidazole-4-carboxamide <-> 5-Formamido-1-(5-phospho-D-ribosyl)imidazole-4-carboxamide + 5,6,7,8-Tetrahydrofolate  (cytosol)
   Genes: 990282.4.4341_12.peg

4. IMP Cyclohydrolase, EC 2.1.2.3, 3.5.4.10
   Water + IMP <-> 5-Formamido-1-(5-phospho-D-ribosyl)imidazole-4-carboxamide  (cytosol)
   Genes: 990282.4.4341_12.peg

5. Glutamine Phosphoribosyldiphosphate Amidotransferase, EC 2.4.2.14
   L-glutamine + Water + 5-Phospho-alpha-D-ribose 1-diphosphate -> L-glutamate + Diphosphate + 5-Phospho-beta-D-ribosylamine  (cytosol)
   Genes: 990282.4.2503.peg

6. phosphoribosylglycinamide synthetase, EC 6.3.4.13
   ATP + Glycine + 5-Phospho-beta-D-ribosylamine -> ADP + N1-(5-Phospho-D-ribosyl)glycinamide + proton + hydrogenphosphate  (cytosol)
   Genes: 990282.4.4340.peg

7. phosphoribosylglycinamide formyltransferase, irreversible, EC 2.1.2.2
   10-Formyltetrahydrofolate + N1-(5-Phospho-D-ribosyl)glycinamide -> N2-Formyl-N1-(5-phospho-D-ribosyl)glycinamide + proton + 5,6,7,8-Tetrahydrofolate  (cytosol)
   Genes: 990282.4.2644_3.peg

8. Phosphoribosylformylglycinamidine Synthase, EC 6.3.5.3
   ATP + N2-Formyl-N1-(5-phospho-D-ribosyl)glycinamide + L-glutamine + Water -> ADP + 2-(Formamido)-N1-(5-phospho-D-ribosyl)acetamidine + L-glutamate + proton + hydrogenphosphate  (cytosol)
   Genes: 990282.4.2713_5_6.peg or 990282.4.2713_5_6.peg

9. phosphoribosylaminoimidazole synthase, EC 6.3.3.1
   ATP + 2-(Formamido)-N1-(5-phospho-D-ribosyl)acetamidine -> ADP + 5-amino-1-(5-phospho-D-ribosyl)imidazole + 2 proton + hydrogenphosphate  (cytosol)
   Genes: 990282.4.2643_8.peg

10. Phosphoribosylaminoimidazole carboxylase, EC 4.1.1.21
   5-amino-1-(5-phospho-D-ribosyl)imidazole + ATP + Bicarbonate -> 5-amino-1-(5-phospho-D-ribosyl)imidazole-4-carboxylate + ADP + proton + hydrogenphosphate  (cytosol)
   Genes: 990282.4.568_15.peg

11. phosphoribosylaminoimidazolesuccinocarboxamide synthase, EC 6.3.2.6
   5-amino-1-(5-phospho-D-ribosyl)imidazole-4-carboxylate + L-aspartate + ATP -> (S)-2-[5-Amino-1-(5-phospho-D-ribosyl)imidazole-4-carboxamido]succinate + ADP + proton + hydrogenphosphate  (cytosol)
   Genes: 990282.4.2630_10.peg

12. GAR transformylase-T, EC 2.1.2.-
   ATP + Formate + N1-(5-Phospho-D-ribosyl)glycinamide -> ADP + N2-Formyl-N1-(5-phospho-D-ribosyl)glycinamide + proton + hydrogenphosphate  (cytosol)
   Genes: WP_000173431.1 or STMUK_RS09430

13. Insosine Kinase, EC 2.7.1.73
   ATP + Inosine -> ADP + proton + IMP  (cytosol)
   Genes: STMUK_RS02505